A KEGG organism pathway
Organism: Bacteroides xylanisolvens (Prokaryotes > Bacteria > Bacteroidota > Bacteroides)
Derived from the reference map by orthology, which does not show that the pathway is active here.

[Reaction sequence 1]
(1) alpha-D-Glucose => alpha-D-Glucose 6-phosphate. ATP + alpha-D-Glucose <=> ADP + alpha-D-Glucose 6-phosphate (R01786, EC 2.7.1.1, 2.7.1.2). Catalysed by hexokinase: BXY_18040; glucokinase: BXY_11840, BXY_17300, BXY_26120, BXY_37610.
(2) alpha-D-Glucose 6-phosphate <=> D-Fructose 6-phosphate (R13199, EC 5.3.1.9). Catalysed by glucose-6-phosphate isomerase: BXY_11650.
(3) D-Fructose 6-phosphate => D-Fructose 1,6-bisphosphate. ATP + D-Fructose 6-phosphate <=> ADP + D-Fructose 1,6-bisphosphate (R00756, EC 2.7.1.11). Catalysed by 6-phosphofructokinase 1: BXY_12410; ATP-dependent phosphofructokinase / diphosphate-dependent phosphofructokinase: BXY_26550.
(4) D-Fructose 1,6-bisphosphate <=> Glycerone phosphate + D-Glyceraldehyde 3-phosphate (R01068, EC 4.1.2.13). Catalysed by fructose-bisphosphate aldolase, class II: BXY_46910; fructose-bisphosphate aldolase, class I: BXY_46510.
(5) Glycerone phosphate <=> D-Glyceraldehyde 3-phosphate. D-Glyceraldehyde 3-phosphate <=> Glycerone phosphate (R01015, EC 5.3.1.1). Catalysed by triosephosphate isomerase (TIM): BXY_30400.
(6) D-Glyceraldehyde 3-phosphate <=> 3-Phospho-D-glyceroyl phosphate. D-Glyceraldehyde 3-phosphate + Orthophosphate + NAD+ <=> 3-Phospho-D-glyceroyl phosphate + NADH + H+ (R01061, EC 1.2.1.12). Catalysed by glyceraldehyde 3-phosphate dehydrogenase (phosphorylating): BXY_33470.
(7) 3-Phospho-D-glyceroyl phosphate <=> 3-Phospho-D-glycerate. ATP + 3-Phospho-D-glycerate <=> ADP + 3-Phospho-D-glyceroyl phosphate (R01512, EC 2.7.2.3). Catalysed by phosphoglycerate kinase: BXY_46720.
(8) 3-Phospho-D-glycerate <=> 2-Phospho-D-glycerate. 2-Phospho-D-glycerate <=> 3-Phospho-D-glycerate (R01518, EC 5.4.2.11, 5.4.2.12). Catalysed by 2,3-bisphosphoglycerate-dependent phosphoglycerate mutase: BXY_46520; 2,3-bisphosphoglycerate-independent phosphoglycerate mutase: BXY_27430; 2,3-bisphosphoglycerate-independent phosphoglycerate mutase: BXY_09920.
(9) 2-Phospho-D-glycerate <=> Phosphoenolpyruvate. 2-Phospho-D-glycerate <=> Phosphoenolpyruvate + H2O (R00658, EC 4.2.1.11). Catalysed by enolase 1/2/3: BXY_36890.
(10) Phosphoenolpyruvate => Pyruvate. ATP + Pyruvate <=> ADP + Phosphoenolpyruvate (R00200, EC 2.7.1.40). Catalysed by pyruvate kinase: BXY_20210.

[Reaction sequence 2 (genes listed for only part of it)]
(1) Acetyl-CoA + Oxaloacetate <=> Citrate. Citrate + CoA <=> Acetyl-CoA + H2O + Oxaloacetate (R00351, EC 2.3.3.1, 2.3.3.5). Catalysed by citrate synthase: BXY_12330.
(2) Citrate => Isocitrate. Citrate <=> cis-Aconitate + H2O (R01325, EC 4.2.1.3). Catalysed by aconitate hydratase: BXY_12310. Then: Isocitrate <=> cis-Aconitate + H2O (R01900, EC 4.2.1.3). Catalysed by aconitate hydratase: BXY_12310. Alternatively: Citrate <=> Isocitrate (R01324, EC 4.2.1.3). Catalysed by aconitate hydratase: BXY_12310.
(3) Isocitrate => 2-Oxoglutarate. Isocitrate + NADP+ <=> Oxalosuccinate + NADPH + H+ (R01899, EC 1.1.1.42). Catalysed by isocitrate dehydrogenase: BXY_12320. Then: Oxalosuccinate <=> 2-Oxoglutarate + CO2 (R00268, EC 1.1.1.42). Catalysed by isocitrate dehydrogenase: BXY_12320. Alternatively: Isocitrate + NADP+ <=> 2-Oxoglutarate + CO2 + NADPH + H+ (R00267, EC 1.1.1.42). Catalysed by isocitrate dehydrogenase: BXY_12320.
(4) 2-Oxoglutarate + Enzyme N6-(lipoyl)lysine => [Dihydrolipoyllysine-residue succinyltransferase] S-succinyldihydrolipoyllysine. Reaction R00621 then R03316 or R01700. No gene is listed for this step.
(5) [Dihydrolipoyllysine-residue succinyltransferase] S-succinyldihydrolipoyllysine => Succinyl-CoA + Enzyme N6-(dihydrolipoyl)lysine. Succinyl-CoA + Enzyme N6-(dihydrolipoyl)lysine <=> CoA + [Dihydrolipoyllysine-residue succinyltransferase] S-succinyldihydrolipoyllysine (R02570, EC 2.3.1.61). Catalysed by 2-oxoglutarate dehydrogenase E2 component (dihydrolipoamide succinyltransferase): BXY_15210.
(6) Enzyme N6-(dihydrolipoyl)lysine => Enzyme N6-(lipoyl)lysine. Enzyme N6-(dihydrolipoyl)lysine + NAD+ <=> Enzyme N6-(lipoyl)lysine + NADH + H+ (R07618, EC 1.8.1.4). Catalysed by dihydrolipoyl dehydrogenase: BXY_15190, BXY_23280.
  Alternative to steps 4-5: 2-Oxoglutarate <=> Succinyl-CoA. 2 Reduced ferredoxin + Succinyl-CoA + CO2 + 2 H+ <=> 2 Oxidized ferredoxin + 2-Oxoglutarate + CoA (R01197, EC 1.2.7.11, 1.2.7.3). Catalysed by 2-oxoglutarate/2-oxoacid ferredoxin oxidoreductase subunit alpha: BXY_15370, BXY_19980; 2-oxoglutarate/2-oxoacid ferredoxin oxidoreductase subunit beta: BXY_15350, BXY_19990; 2-oxoglutarate ferredoxin oxidoreductase subunit delta: BXY_15380; 2-oxoglutarate ferredoxin oxidoreductase subunit gamma: BXY_15340.
(7) Succinyl-CoA <=> Succinate. ATP + Succinate + CoA <=> ADP + Orthophosphate + Succinyl-CoA (R00405, EC 6.2.1.5). Catalysed by succinyl-CoA synthetase alpha subunit: BXY_06130; succinyl-CoA synthetase beta subunit: BXY_06120.
(8) Succinate <=> Fumarate. Quinone + Succinate <=> Hydroquinone + Fumarate (R02164, EC 1.3.5.1). Catalysed by succinate dehydrogenase flavoprotein subunit: BXY_21330; succinate dehydrogenase iron-sulfur subunit: BXY_21340; succinate dehydrogenase cytochrome b subunit: BXY_21320.
(9) Fumarate <=> (S)-Malate. (S)-Malate <=> Fumarate + H2O (R01082, EC 4.2.1.2). Catalysed by fumarate hydratase, class I: BXY_10510.
(10) (S)-Malate <=> Oxaloacetate. (S)-Malate + NAD+ <=> Oxaloacetate + NADH + H+ (R00342, EC 1.1.1.37). Catalysed by malate dehydrogenase: BXY_17090, BXY_30180.

[Reaction sequence 3]
(1) beta-D-Glucose 6-phosphate => D-Glucono-1,5-lactone 6-phosphate. beta-D-Glucose 6-phosphate + NADP+ <=> D-Glucono-1,5-lactone 6-phosphate + NADPH + H+ (R02736, EC 1.1.1.363, 1.1.1.49). Catalysed by glucose-6-phosphate 1-dehydrogenase: BXY_08900. Alternatively: beta-D-Glucose 6-phosphate + NAD+ <=> D-Glucono-1,5-lactone 6-phosphate + NADH + H+ (R10907, EC 1.1.1.363). Catalysed by glucose-6-phosphate 1-dehydrogenase: BXY_08900.
(2) D-Glucono-1,5-lactone 6-phosphate => 6-Phospho-D-gluconate. D-Glucono-1,5-lactone 6-phosphate + H2O <=> 6-Phospho-D-gluconate (R02035, EC 3.1.1.31). Catalysed by 6-phosphogluconolactonase: BXY_08890; 6-phosphogluconolactonase: BXY_35280.
(3) 6-Phospho-D-gluconate => D-Ribulose 5-phosphate. 6-Phospho-D-gluconate + NADP+ <=> D-Ribulose 5-phosphate + CO2 + NADPH + H+ (R01528, EC 1.1.1.44). Catalysed by 6-phosphogluconate dehydrogenase: BXY_08910. Alternatively: 6-Phospho-D-gluconate + NAD+ <=> D-Ribulose 5-phosphate + CO2 + NADH + H+ (R10221, EC 1.1.1.343). Catalysed by 6-phosphogluconate dehydrogenase: BXY_08910.

[Reaction sequence 4]
(1) 3-Phospho-D-glycerate => 3-Phosphonooxypyruvate. 3-Phospho-D-glycerate + NAD+ <=> 3-Phosphonooxypyruvate + NADH + H+ (R01513, EC 1.1.1.95). Catalysed by D-3-phosphoglycerate dehydrogenase / 2-oxoglutarate reductase: BXY_07310.
(2) 3-Phosphonooxypyruvate => O-Phospho-L-serine. O-Phospho-L-serine + 2-Oxoglutarate <=> 3-Phosphonooxypyruvate + L-Glutamate (R04173, EC 2.6.1.52). Catalysed by phosphoserine aminotransferase: BXY_07320.
(3) O-Phospho-L-serine => L-Serine. O-Phospho-L-serine + H2O <=> L-Serine + Orthophosphate (R00582, EC 3.1.3.3). Catalysed by phosphoserine phosphatase: BXY_05450.

[Reaction sequence 5 (genes listed for only part of it)]
(1) Pyruvate + Thiamin diphosphate => 2-(alpha-Hydroxyethyl)thiamine diphosphate. Reaction R00014. No gene is listed for this step.
(2) 2-(alpha-Hydroxyethyl)thiamine diphosphate + Enzyme N6-(lipoyl)lysine => [Dihydrolipoyllysine-residue acetyltransferase] S-acetyldihydrolipoyllysine + Thiamin diphosphate. Reaction R03270. No gene is listed for this step.
(3) [Dihydrolipoyllysine-residue acetyltransferase] S-acetyldihydrolipoyllysine => Acetyl-CoA + Enzyme N6-(dihydrolipoyl)lysine. Reaction R02569. No gene is listed for this step.
  Alternative to steps 1-3: Pyruvate => Acetyl-CoA. Pyruvate + CoA + NAD+ <=> Acetyl-CoA + CO2 + NADH + H+ (R00209, EC 1.2.1.104). Catalysed by dihydrolipoyl dehydrogenase: BXY_15190, BXY_23280. Alternatively: 2 Reduced ferredoxin + Acetyl-CoA + CO2 + 2 H+ <=> 2 Oxidized ferredoxin + Pyruvate + CoA (R01196, EC 1.2.7.1, 1.2.7.11). Catalysed by 2-oxoglutarate/2-oxoacid ferredoxin oxidoreductase subunit alpha: BXY_15370, BXY_19980; 2-oxoglutarate/2-oxoacid ferredoxin oxidoreductase subunit beta: BXY_15350, BXY_19990; pyruvate-ferredoxin/flavodoxin oxidoreductase: BXY_14220. Alternatively: Pyruvate + CoA + Oxidized flavodoxin <=> Acetyl-CoA + CO2 + Reduced flavodoxin (R10866, EC 1.2.8.1). Catalysed by pyruvate-ferredoxin/flavodoxin oxidoreductase: BXY_14220.
(4) Enzyme N6-(dihydrolipoyl)lysine => Enzyme N6-(lipoyl)lysine. Reaction R07618 (BXY_15190, BXY_23280), as in step 6 of reaction sequence 2.

[Reaction sequence 6]
(1) L-Serine => O-Acetyl-L-serine. L-Serine + Acetyl-CoA <=> O-Acetyl-L-serine + CoA (R00586, EC 2.3.1.30). Catalysed by serine O-acetyltransferase: BXY_03120, BXY_23850.
(2) O-Acetyl-L-serine + Hydrogen sulfide => L-Cysteine. O-Acetyl-L-serine + Hydrogen sulfide <=> L-Cysteine + Acetate (R00897, EC 2.5.1.47). Catalysed by cysteine synthase: BXY_14970, BXY_21880.

[Reaction sequence 7]
(1) Acetyl-CoA <=> Acetyl phosphate. Acetyl-CoA + Orthophosphate <=> CoA + Acetyl phosphate (R00230, EC 2.3.1.8). Catalysed by phosphate acetyltransferase: BXY_29760.
(2) Acetyl phosphate <=> Acetate. ATP + Acetate <=> ADP + Acetyl phosphate (R00315, EC 2.7.2.1). Catalysed by acetate kinase: BXY_29770.

[Reaction sequence 8]
(1) (S)-Malate <=> Pyruvate + CO2. (S)-Malate + NADP+ <=> Pyruvate + CO2 + NADPH + H+ (R00216, EC 1.1.1.40). Catalysed by malate dehydrogenase (oxaloacetate-decarboxylating)(NADP+): BXY_12990.
(2) Pyruvate => Phosphoenolpyruvate. ATP + Pyruvate + Orthophosphate <=> AMP + Phosphoenolpyruvate + Diphosphate (R00206, EC 2.7.9.1). Catalysed by pyruvate, orthophosphate dikinase: BXY_02130.

[Reaction sequence 9 (genes listed for only part of it)]
(1) beta-D-Glucose 6-phosphate => D-Glucono-1,5-lactone 6-phosphate. Reaction R02736 (BXY_08900), as in step 1 of reaction sequence 3. Alternatively: Reaction R10907 (BXY_08900), as in step 1 of reaction sequence 3.
(2) D-Glucono-1,5-lactone 6-phosphate => 6-Phospho-D-gluconate. Reaction R02035 (BXY_08890, BXY_35280), as in step 2 of reaction sequence 3.
(3) 6-Phospho-D-gluconate => D-Ribulose 5-phosphate. Reaction R01528 (BXY_08910), as in step 3 of reaction sequence 3. Alternatively: Reaction R10221 (BXY_08910), as in step 3 of reaction sequence 3.
(4) D-Ribulose 5-phosphate <=> D-Xylulose 5-phosphate (R01529, EC 5.1.3.1). Catalysed by ribulose-phosphate 3-epimerase: BXY_30660.
(5) From the product of step 3: D-Ribulose 5-phosphate <=> D-Ribose 5-phosphate. D-Ribose 5-phosphate <=> D-Ribulose 5-phosphate (R01056, EC 5.3.1.6). Catalysed by ribose 5-phosphate isomerase A: BXY_12760; ribose 5-phosphate isomerase B: BXY_15540.
(6) D-Ribose 5-phosphate + D-Xylulose 5-phosphate <=> Sedoheptulose 7-phosphate + D-Glyceraldehyde 3-phosphate. Reaction R01641. No gene is listed for this step.
(7) Sedoheptulose 7-phosphate + D-Glyceraldehyde 3-phosphate <=> D-Erythrose 4-phosphate + D-Fructose 6-phosphate (R08575, EC 2.2.1.2). Catalysed by transaldolase: BXY_46500.
(8) D-Erythrose 4-phosphate + D-Xylulose 5-phosphate <=> D-Fructose 6-phosphate + D-Glyceraldehyde 3-phosphate. Reaction R01067. No gene is listed for this step.
(9) D-Fructose 6-phosphate <=> alpha-D-Glucose 6-phosphate. Reaction R13199 (BXY_11650), as in step 2 of reaction sequence 1.
(10) alpha-D-Glucose 6-phosphate <=> beta-D-Glucose 6-phosphate (R02739, EC 5.3.1.9). Catalysed by glucose-6-phosphate isomerase: BXY_11650.

[Reaction sequence 10 (genes listed for only part of it)]
(1) D-Gluconic acid => 2-Dehydro-3-deoxy-D-gluconate. Reaction R01538. No gene is listed for this step.
(2) 2-Dehydro-3-deoxy-D-gluconate => 2-Dehydro-3-deoxy-6-phospho-D-gluconate. ATP + 2-Dehydro-3-deoxy-D-gluconate <=> ADP + 2-Dehydro-3-deoxy-6-phospho-D-gluconate (R01541, EC 2.7.1.45). Catalysed by 2-dehydro-3-deoxygluconokinase: BXY_00560.
(3) 2-Dehydro-3-deoxy-6-phospho-D-gluconate <=> D-Glyceraldehyde 3-phosphate + Pyruvate (R05605, EC 4.1.2.14). Catalysed by 2-dehydro-3-deoxyphosphogluconate aldolase / (4S)-4-hydroxy-2-oxoglutarate aldolase: BXY_00570.
(4) D-Glyceraldehyde 3-phosphate <=> 3-Phospho-D-glyceroyl phosphate. Reaction R01061 (BXY_33470), as in step 6 of reaction sequence 1.
(5) 3-Phospho-D-glyceroyl phosphate <=> 3-Phospho-D-glycerate. Reaction R01512 (BXY_46720), as in step 7 of reaction sequence 1.

[Reaction sequence 11]
(1) Propanoyl-CoA => (S)-Methylmalonyl-CoA. ATP + Propanoyl-CoA + HCO3- <=> ADP + Orthophosphate + (S)-Methylmalonyl-CoA (R01859, EC 6.4.1.3). Catalysed by propionyl-CoA carboxylase beta subunit: BXY_14020, BXY_44570.
(2) (S)-Methylmalonyl-CoA => (R)-Methylmalonyl-CoA. (R)-Methylmalonyl-CoA <=> (S)-Methylmalonyl-CoA (R02765, EC 5.1.99.1). Catalysed by methylmalonyl-CoA/ethylmalonyl-CoA epimerase: BXY_46850.
(3) (R)-Methylmalonyl-CoA <=> Succinyl-CoA (R00833, EC 5.4.99.2). Catalysed by methylmalonyl-CoA mutase: BXY_12020, BXY_12030.

[Reaction sequence 12 (genes listed for only part of it)]
(1) Glycine + Lipoylprotein => [Protein]-S8-aminomethyldihydrolipoyllysine + CO2. Reaction R03425. No gene is listed for this step.
(2) [Protein]-S8-aminomethyldihydrolipoyllysine + Tetrahydrofolate <=> Dihydrolipoylprotein + 5,10-Methylenetetrahydrofolate + Ammonia (R04125, EC 2.1.2.10). Catalysed by glycine cleavage system T protein (aminomethyltransferase): BXY_36950.
(3) Dihydrolipoylprotein => Lipoylprotein. Dihydrolipoylprotein + NAD+ <=> Lipoylprotein + NADH + H+ (R03815, EC 1.8.1.4). Catalysed by dihydrolipoyl dehydrogenase: BXY_15190, BXY_23280.
(4) From the substrate of step 2: Glycine + Tetrahydrofolate => Ammonia + 5,10-Methylenetetrahydrofolate. Glycine + Tetrahydrofolate + NAD+ <=> 5,10-Methylenetetrahydrofolate + Ammonia + CO2 + NADH + H+ (R01221, EC 1.4.1.27). Catalysed by dihydrolipoyl dehydrogenase: BXY_15190, BXY_23280; glycine cleavage system T protein (aminomethyltransferase): BXY_36950; glycine cleavage system H protein: BXY_17030.

[Further reactions]
  Acetyl-CoA => Malonyl-CoA. ATP + Acetyl-CoA + HCO3- <=> ADP + Orthophosphate + Malonyl-CoA (R00742, EC 6.4.1.2). Catalysed by acetyl-CoA carboxylase, biotin carboxylase subunit: BXY_14040, BXY_44560.
  (2S)-Ethylmalonyl-CoA <=> (2R)-Ethylmalonyl-CoA (R09979, EC 5.1.99.1). Catalysed by methylmalonyl-CoA/ethylmalonyl-CoA epimerase: BXY_46850.
  D-Erythrose 4-phosphate + Glycerone phosphate => Sedoheptulose 1,7-bisphosphate. Sedoheptulose 1,7-bisphosphate <=> Glycerone phosphate + D-Erythrose 4-phosphate (R01829, EC 4.1.2.13). Catalysed by fructose-bisphosphate aldolase, class II: BXY_46910; fructose-bisphosphate aldolase, class I: BXY_46510.
  Pyruvate => Oxaloacetate. ATP + Pyruvate + HCO3- <=> ADP + Orthophosphate + Oxaloacetate (R00344, EC 6.4.1.1). Catalysed by pyruvate carboxylase subunit B: BXY_21570, BXY_47020.
  Glycine => L-Serine. 5,10-Methylenetetrahydrofolate + Glycine + H2O <=> Tetrahydrofolate + L-Serine (R00945, EC 2.1.2.1). Catalysed by glycine hydroxymethyltransferase: BXY_02890.
  Hydroxypyruvate => D-Glycerate. D-Glycerate + NAD+ <=> Hydroxypyruvate + NADH + H+ (R01388, EC 1.1.1.29). Catalysed by glycerate dehydrogenase: BXY_07900.
  Acetate => Acetyl-CoA. ATP + Acetate + CoA <=> AMP + Diphosphate + Acetyl-CoA (R00235, EC 6.2.1.1). Catalysed by acetyl-CoA synthetase: BXY_48060.
  Formate + Tetrahydrofolate => 10-Formyltetrahydrofolate. Tetrahydrofolate + Formate + ATP <=> ADP + Orthophosphate + 10-Formyltetrahydrofolate (R00943, EC 6.3.4.3). Catalysed by formate--tetrahydrofolate ligase: BXY_02880.
  10-Formyltetrahydrofolate => 5,10-Methenyltetrahydrofolate. 5,10-Methenyltetrahydrofolate + H2O <=> 10-Formyltetrahydrofolate + H+ (R01655, EC 3.5.4.9). Catalysed by methylenetetrahydrofolate dehydrogenase (NADP+) / methenyltetrahydrofolate cyclohydrolase: BXY_46180; methenyltetrahydrofolate cyclohydrolase: BXY_18170.
  5,10-Methenyltetrahydrofolate => 5,10-Methylenetetrahydrofolate. 5,10-Methylenetetrahydrofolate + NADP+ <=> 5,10-Methenyltetrahydrofolate + NADPH (R01220, EC 1.5.1.5). Catalysed by methylenetetrahydrofolate dehydrogenase (NADP+) / methenyltetrahydrofolate cyclohydrolase: BXY_46180.
  5,10-Methylenetetrahydrofolate => 5-Methyltetrahydrofolate. 5-Methyltetrahydrofolate + NAD+ <=> 5,10-Methylenetetrahydrofolate + NADH + H+ (R07168, EC 1.5.1.54). Catalysed by methylenetetrahydrofolate reductase (NADH): BXY_48720.
  Oxaloacetate => Phosphoenolpyruvate. ATP + Oxaloacetate <=> ADP + Phosphoenolpyruvate + CO2 (R00341, EC 4.1.1.49). Catalysed by phosphoenolpyruvate carboxykinase (ATP): BXY_19220.
  D-Ribose 5-phosphate <=> 5-Phospho-alpha-D-ribose 1-diphosphate. ATP + D-Ribose 5-phosphate <=> AMP + 5-Phospho-alpha-D-ribose 1-diphosphate (R01049, EC 2.7.6.1). Catalysed by ribose-phosphate pyrophosphokinase: BXY_03290.
  (Z)-But-2-ene-1,2,3-tricarboxylate <=> (2S,3R)-3-Hydroxybutane-1,2,3-tricarboxylate. (2S,3R)-3-Hydroxybutane-1,2,3-tricarboxylate <=> (Z)-But-2-ene-1,2,3-tricarboxylate + H2O (R04425, EC 4.2.1.99). Catalysed by aconitate hydratase A / 2-methylisocitrate dehydratase: BXY_12310.
  2-Oxoglutarate => Succinyl-CoA. 2-Oxoglutarate + CoA + NAD+ <=> Succinyl-CoA + CO2 + NADH + H+ (R08549, EC 1.2.1.105). Catalysed by dihydrolipoyl dehydrogenase: BXY_15190, BXY_23280; 2-oxoglutarate dehydrogenase E2 component (dihydrolipoamide succinyltransferase): BXY_15210.
  alpha-D-Glucose 6-phosphate <=> beta-D-Fructose 6-phosphate (R02740, EC 5.3.1.9). Catalysed by glucose-6-phosphate isomerase: BXY_11650.
  L-Serine => Ammonia + Pyruvate. L-Serine <=> Pyruvate + Ammonia (R00220, EC 4.3.1.17). Catalysed by L-serine dehydratase: BXY_38040.

Name of this pathway: Carbon metabolism - Bacteroides xylanisolvens
KEGG pathway bxy01200
Class: Pathway map

[Modules complete in this genome]
  Serine biosynthesis, glycerate-3P => serine (M00020)
  Cysteine biosynthesis, serine => cysteine (M00021)
  Citrate cycle, first carbon oxidation, oxaloacetate => 2-oxoglutarate (M00010)
  Citrate cycle, second carbon oxidation, 2-oxoglutarate => oxaloacetate (M00011)
  Glycolysis, core module involving three-carbon compounds (M00002)
  PRPP biosynthesis, ribose-5P => PRPP (M00005)
  Pentose phosphate pathway, oxidative phase, glucose-6P => ribulose-5P (M00006)
  Glycolysis (Embden-Meyerhof pathway), glucose => pyruvate (M00001)
  Citrate cycle (TCA cycle, Krebs cycle) (M00009)
  Phosphate acetyltransferase-acetate kinase pathway, acetyl-CoA => acetate (M00579)
  Pyruvate oxidation, pyruvate => acetyl-CoA (M00307)
  CAM (Crassulacean acid metabolism), light (M00169)
